Lysine metabolism in Streptococcus mutans DSM 20523
Subsystem of AGORA2 Streptococcus mutans DSM 20523, a genome-scale metabolic model of Streptococcus mutans DSM 20523, version 2.01. It holds 11 reactions and 12 genes.

- N2-Acetyl-L-aminoadipyl-delta-phosphate + NADPH => N2-Acetyl-L-aminoadipate semialdehyde + NADP+ + phosphate in the cytosol. Lysine biosynthesis AAA pathway 2/AcetylCoA to Lysine, encoded by B093_RS0107105 or I6L88_RS04405. MetaNetX MNXR22677.
- H2O + Lysopine + NADP+ <=> H+ + L-lysine + NADPH + Pyruvate in the cytosol. N2-(D-1-carboxylethyl)-L-lysine:NADP+ oxidoreductase (L-lysine-forming), encoded by B093_RS0106905 or proC.
- L-Aspartate 4-semialdehyde + Pyruvate <=> 4-hydroxy-tetrahydrodipicolinate + H2O + H+ in the cytosol. 4-hydroxy-tetrahydrodipicolinate synthase, encoded by 1123310.3.1380.peg.
- 4-hydroxy-tetrahydrodipicolinate + H+ + NADH <=> H2O + NAD+ + 2,3,4,5-Tetrahydrodipicolinate in the cytosol. 4-hydroxy-tetrahydrodipicolinate reductase, encoded by 1123310.3.1458.peg.
- L-glutamate + H2O + H+ + 2,3,4,5-Tetrahydrodipicolinate => LL-2,6-Diaminoheptanedioate + 2-Oxoglutarate in the cytosol. L,L-diaminopimelate aminotransferase (irreversible), encoded by 1123310.3.517.peg.
- LL-2,6-Diaminoheptanedioate <=> meso-2,6-Diaminoheptanedioate in the cytosol. diaminopimelate epimerase (EC 5.1.1.7), encoded by I6L88_RS05240. MetaNetX MNXR1432.
- 2-Oxoglutarate + N6-Acetyl-LL-2,6-diaminoheptanedioate <=> N Acetyl L 2 amino 6 oxopimelate + L-glutamate in the cytosol. Acetyl-L,L-diaminopimelate aminotransferase (EC 2.6.1.-), encoded by 1123310.3.516.peg. MetaNetX MNXR36038.
- H2O + NAD+ + L-saccharopinate(1-) <=> L-allysine + L-glutamate + H+ + NADH in the cytosol. N6-(L-1,3-Dicarboxypropyl)-L-lysine:NAD+ oxidoreductase, encoded by I6L88_RS03120. MetaNetX MNXR70279.
- NAD+ + 2,3,4,5-Tetrahydrodipicolinate <=> 2,3-Dihydrodipicolinate + H+ + NADH in the cytosol. 2,3,4,5-Tetrahydrodipicolinate:NAD+ oxidoreductase, encoded by I6L88_RS06425.
- 2,3-Dihydrodipicolinate + H+ + NADPH => NADP+ + 2,3,4,5-Tetrahydrodipicolinate in the cytosol. dihydrodipicolinate reductase (NADPH) (EC 1.3.1.26), encoded by I6L88_RS06425. MetaNetX MNXR1556.
- H2O + N6-Acetyl-LL-2,6-diaminoheptanedioate => LL-2,6-Diaminoheptanedioate + Acetate in the cytosol. N-acetyl-L,L-diaminopimelate deacetylase irreversible, encoded by B093_RS0102585.

Genes: 1123310.3.517.peg, 1123310.3.1458.peg, 1123310.3.1380.peg, B093_RS0107105, I6L88_RS04405, 1123310.3.516.peg, B093_RS0106905, proC, B093_RS0102585, I6L88_RS05240, I6L88_RS06425, I6L88_RS03120